thiazole biosynthesis II (aerobic bacteria) in Amedibacillus dolichus DSM 3991
Subsystem of Generated by homology with MetaCyc database (JunGeng/Microbiota-D3), a genome-scale metabolic model of Amedibacillus dolichus DSM 3991. It holds 3 reactions and 3 genes.

1. 1-deoxy-D-xylulose-5-phosphate synthase;1-deoxy-D-xylulose 5-phosphate synthase;1-deoxyxylulose-5-phosphate synthase (DXS-RXN), EC 2.2.1.7
   D-glyceraldehyde 3-phosphate + H+ + pyruvate => CO2 + 1-deoxy-D-xylulose 5-phosphate  (system)
   Genes: EUBDOL_RS01325 [WP_004797742.1] or dxs [WP_004799373.1]
   Rhea 12606; KEGG R05636

2. cysteine desulfurase;L-cysteine:[protein cysteine] sulfurtransferase (RXN0-308)
   L-cysteine + -Cys- => L-alanine + C15812  (system)
   Genes: EUBDOL_RS05745 [WP_004799513.1]
   Rhea 17458; KEGG R07460

3. cysteine desulfurtrase (RXN-12621)
   Adenylated-ThiS-Proteins + A(H2) + C15812 => AMP + an oxidized electron carrier + -Cys- + 2 H+ + C-terminal Gly-NH-CH(2)-C(O)SH residue  (system)
   Genes: EUBDOL_RS05745 [WP_004799513.1]